# Naphthalene degradation - Rhodococcus sp. AH-ZY2
KEGG pathway rhoy00626
Organism: Rhodococcus sp. AH-ZY2 (Prokaryotes > Bacteria > Actinomycetota > Rhodococcus)
The steps and any description are KEGG's general ones. This genome's genes are matched to them by orthology.
Class: Metabolism > Xenobiotics biodegradation and metabolism

Reactions
* 1-Hydroxymethylnaphthalene => 1-Naphthaldehyde. 1-Hydroxymethylnaphthalene + NAD+ <=> 1-Naphthaldehyde + NADH + H+ (R06917, EC 1.1.1.1). Catalysed by S-(hydroxymethyl)glutathione dehydrogenase / alcohol dehydrogenase: QNA09_13585; acetaldehyde dehydrogenase / alcohol dehydrogenase: adhE (QNA09_11760); alcohol dehydrogenase, propanol-preferring: QNA09_03610, QNA09_15270.
* (2-Naphthyl)methanol => 2-Naphthaldehyde. (2-Naphthyl)methanol + NAD+ <=> 2-Naphthaldehyde + NADH + H+ (R06927, EC 1.1.1.1). Catalysed by S-(hydroxymethyl)glutathione dehydrogenase / alcohol dehydrogenase: QNA09_13585; acetaldehyde dehydrogenase / alcohol dehydrogenase: adhE; alcohol dehydrogenase, propanol-preferring: QNA09_03610, QNA09_15270.
